A KEGG organism pathway
Organism: Xanthomonas hortorum pv. gardneri (Prokaryotes > Bacteria > other Gammaproteobacteria > Xanthomonas)
Genes are placed on KEGG's reference pathway by orthology. The organism may not use every step.

[Reaction sequence 1]
1) D-Fructose 6-phosphate => D-Glucosamine 6-phosphate. L-Glutamine + D-Fructose 6-phosphate <=> L-Glutamate + D-Glucosamine 6-phosphate (R00768, EC 2.6.1.16). Catalysed by glutamine---fructose-6-phosphate transaminase (isomerizing): BI317_03895, BI317_19910.
2) D-Glucosamine 6-phosphate => alpha-D-Glucosamine 1-phosphate. alpha-D-Glucosamine 1-phosphate <=> D-Glucosamine 6-phosphate (R02060, EC 5.4.2.10). Catalysed by phosphoglucosamine mutase: BI317_09080.
3) alpha-D-Glucosamine 1-phosphate => N-Acetyl-alpha-D-glucosamine 1-phosphate. Acetyl-CoA + alpha-D-Glucosamine 1-phosphate <=> CoA + N-Acetyl-alpha-D-glucosamine 1-phosphate (R05332, EC 2.3.1.157). Catalysed by bifunctional UDP-N-acetylglucosamine pyrophosphorylase / glucosamine-1-phosphate N-acetyltransferase: BI317_03845.
4) N-Acetyl-alpha-D-glucosamine 1-phosphate => UDP-N-acetyl-alpha-D-glucosamine. UTP + N-Acetyl-alpha-D-glucosamine 1-phosphate <=> Diphosphate + UDP-N-acetyl-alpha-D-glucosamine (R00416, EC 2.7.7.23). Catalysed by bifunctional UDP-N-acetylglucosamine pyrophosphorylase / glucosamine-1-phosphate N-acetyltransferase: BI317_03845.
5) UDP-N-acetyl-alpha-D-glucosamine => UDP-N-acetyl-3-(1-carboxyvinyl)-D-glucosamine. Phosphoenolpyruvate + UDP-N-acetyl-alpha-D-glucosamine <=> UDP-N-acetyl-3-(1-carboxyvinyl)-D-glucosamine + Orthophosphate (R00660, EC 2.5.1.7). Catalysed by UDP-N-acetylglucosamine 1-carboxyvinyltransferase: BI317_11160.
6) UDP-N-acetyl-3-(1-carboxyvinyl)-D-glucosamine => UDP-N-acetylmuramate. UDP-N-acetylmuramate + NAD+ <=> UDP-N-acetyl-3-(1-carboxyvinyl)-D-glucosamine + NADH + H+ (R03191, EC 1.3.1.98). Catalysed by UDP-N-acetylmuramate dehydrogenase: BI317_14045. Alternatively: UDP-N-acetylmuramate + NADP+ <=> UDP-N-acetyl-3-(1-carboxyvinyl)-D-glucosamine + NADPH + H+ (R03192, EC 1.3.1.98). Catalysed by UDP-N-acetylmuramate dehydrogenase: BI317_14045.

[Reaction sequence 2]
1) D-Ribulose 5-phosphate => D-Arabinose 5-phosphate. D-Arabinose 5-phosphate <=> D-Ribulose 5-phosphate (R01530, EC 5.3.1.13). Catalysed by arabinose-5-phosphate isomerase: BI317_11150.
2) D-Arabinose 5-phosphate => 3-Deoxy-D-manno-octulosonate 8-phosphate. 3-Deoxy-D-manno-octulosonate 8-phosphate + Orthophosphate <=> Phosphoenolpyruvate + D-Arabinose 5-phosphate + H2O (R03254, EC 2.5.1.55). Catalysed by 2-dehydro-3-deoxyphosphooctonate aldolase (KDO 8-P synthase): BI317_14495.
3) 3-Deoxy-D-manno-octulosonate 8-phosphate => 3-Deoxy-D-manno-octulosonate. 3-Deoxy-D-manno-octulosonate 8-phosphate + H2O <=> 3-Deoxy-D-manno-octulosonate + Orthophosphate (R03350, EC 3.1.3.45). Catalysed by 3-deoxy-D-manno-octulosonate 8-phosphate phosphatase (KDO 8-P phosphatase): BI317_11145.
4) 3-Deoxy-D-manno-octulosonate => CMP-3-deoxy-D-manno-octulosonate. CTP + 3-Deoxy-D-manno-octulosonate <=> Diphosphate + CMP-3-deoxy-D-manno-octulosonate (R03351, EC 2.7.7.38). Catalysed by 3-deoxy-manno-octulosonate cytidylyltransferase (CMP-KDO synthetase): BI317_12070.

[Reaction sequence 3]
1) D-Glucose 1-phosphate => dTDP-glucose. dTTP + D-Glucose 1-phosphate <=> Diphosphate + dTDP-glucose (R02328, EC 2.7.7.24). Catalysed by glucose-1-phosphate thymidylyltransferase: BI317_04160.
2) dTDP-glucose => dTDP-4-oxo-6-deoxy-D-glucose. dTDP-glucose <=> dTDP-4-oxo-6-deoxy-D-glucose + H2O (R06513, EC 4.2.1.46). Catalysed by dTDP-glucose 4,6-dehydratase: BI317_04155.
3) dTDP-4-oxo-6-deoxy-D-glucose <=> dTDP-4-dehydro-beta-L-rhamnose (R06514, EC 5.1.3.13). Catalysed by dTDP-4-dehydrorhamnose 3,5-epimerase: BI317_04165, BI317_12580.
4) dTDP-4-dehydro-beta-L-rhamnose => dTDP-L-rhamnose. dTDP-L-rhamnose + NADP+ <=> dTDP-4-dehydro-beta-L-rhamnose + NADPH + H+ (R02777, EC 1.1.1.133). Catalysed by dTDP-4-dehydrorhamnose reductase: BI317_04170.

[Reaction sequence 4]
1) 1,6-Anhydro-N-acetyl-beta-muramate => N-Acetylmuramic acid 6-phosphate. ATP + 1,6-Anhydro-N-acetyl-beta-muramate + H2O <=> ADP + N-Acetylmuramic acid 6-phosphate (R12755, EC 2.7.1.170). Catalysed by anhydro-N-acetylmuramic acid kinase: BI317_03025.
2) N-Acetylmuramic acid 6-phosphate => N-Acetylmuramate. N-Acetylmuramic acid 6-phosphate + H2O <=> N-Acetylmuramate + Orthophosphate (R11785, EC 3.1.3.105). Catalysed by N-acetyl-D-muramate 6-phosphate phosphatase: BI317_11280.
3) N-Acetylmuramate => N-Acetylmuramic acid alpha-1-phosphate. N-Acetylmuramate + ATP <=> N-Acetylmuramic acid alpha-1-phosphate + ADP (R11024, EC 2.7.1.221). Catalysed by N-acetylmuramate 1-kinase: BI317_15050.
4) N-Acetylmuramic acid alpha-1-phosphate => UDP-N-acetylmuramate. N-Acetylmuramic acid alpha-1-phosphate + UTP <=> UDP-N-acetylmuramate + Diphosphate (R11025, EC 2.7.7.99). Catalysed by N-acetyl-alpha-D-muramate 1-phosphate uridylyltransferase: BI317_15055, BI317_25030.

[Reaction sequence 5]
1) D-Fructose 6-phosphate <=> D-Mannose 6-phosphate. D-Mannose 6-phosphate <=> D-Fructose 6-phosphate (R00772, EC 5.3.1.8). Catalysed by mannose-1-phosphate guanylyltransferase / mannose-6-phosphate isomerase: BI317_04175.
2) D-Mannose 6-phosphate <=> D-Mannose 1-phosphate (R01818, EC 5.4.2.8). Catalysed by phosphomannomutase / phosphoglucomutase: BI317_02960, BI317_04180.
3) D-Mannose 1-phosphate => GDP-mannose. GTP + D-Mannose 1-phosphate <=> Diphosphate + GDP-mannose (R00885, EC 2.7.7.13). Catalysed by mannose-1-phosphate guanylyltransferase / mannose-6-phosphate isomerase: BI317_04175.

[Reaction sequence 6]
1) GDP-mannose => GDP-4-dehydro-6-deoxy-D-mannose. GDP-mannose <=> GDP-4-dehydro-6-deoxy-D-mannose + H2O (R00888, EC 4.2.1.47). Catalysed by GDPmannose 4,6-dehydratase: BI317_04105.
2) GDP-4-dehydro-6-deoxy-D-mannose => GDP-6-deoxy-D-talose. GDP-6-deoxy-D-talose + NAD+ <=> GDP-4-dehydro-6-deoxy-D-mannose + NADH + H+ (R03396, EC 1.1.1.135). Catalysed by GDP-6-deoxy-D-talose 4-dehydrogenase: BI317_04110. Alternatively: GDP-6-deoxy-D-talose + NADP+ <=> GDP-4-dehydro-6-deoxy-D-mannose + NADPH + H+ (R03398, EC 1.1.1.135). Catalysed by GDP-6-deoxy-D-talose 4-dehydrogenase: BI317_04110.

[Reaction sequence 7]
1) UDP-glucose => UDP-glucuronate. UDP-glucose + H2O + 2 NAD+ <=> UDP-glucuronate + 2 NADH + 2 H+ (R00286, EC 1.1.1.22). Catalysed by UDPglucose 6-dehydrogenase: BI317_15475.
2) UDP-glucuronate <=> UDP-D-galacturonate (R01385, EC 5.1.3.6). Catalysed by UDP-glucuronate 4-epimerase: BI317_02980.

[Reaction sequence 8]
1) UDP-glucose <=> UDP-alpha-D-galactose (R00291, EC 5.1.3.2). Catalysed by UDP-glucose 4-epimerase: BI317_22980.
2) UDP-alpha-D-galactose <=> UDP-alpha-D-galactofuranose (R00505, EC 5.4.99.9). Catalysed by UDP-galactopyranose mutase: BI317_22970.

[Reaction sequence 9 (genes listed for only part of it)]
1) alpha-D-Glucose => alpha-D-Glucose 6-phosphate. ATP + alpha-D-Glucose <=> ADP + alpha-D-Glucose 6-phosphate (R01786, EC 2.7.1.2). Catalysed by glucokinase: BI317_11965, BI317_17600.
2) alpha-D-Glucose 6-phosphate => D-Glucose 1-phosphate. D-Glucose 1-phosphate <=> alpha-D-Glucose 6-phosphate (R00959, EC 5.4.2.2). Catalysed by phosphomannomutase / phosphoglucomutase: BI317_02960, BI317_04180.
3) D-Glucose 1-phosphate => UDP-glucose. Reaction R00289. No gene is listed for this step.

[Reaction sequence 10 (genes listed for only part of it)]
1) UDP-N-acetyl-alpha-D-glucosamine => UDP-N-acetyl-2-amino-2-deoxy-D-glucuronate. UDP-N-acetyl-alpha-D-glucosamine + 2 NAD+ + H2O <=> UDP-N-acetyl-2-amino-2-deoxy-D-glucuronate + 2 NADH + 2 H+ (R00421, EC 1.1.1.136). Catalysed by UDP-N-acetyl-D-glucosamine/UDP-N-acetyl-D-galactosamine dehydrogenase: BI317_12115.
2) UDP-N-acetyl-2-amino-2-deoxy-D-glucuronate <=> UDP-N-acetyl-D-galactosaminuronic acid. Reaction R08706. No gene is listed for this step.
3) From the substrate of step 1: UDP-N-acetyl-alpha-D-glucosamine <=> UDP-N-acetyl-D-galactosamine. Reaction R00418. No gene is listed for this step.
4) UDP-N-acetyl-D-galactosamine => UDP-N-acetyl-D-galactosaminuronic acid. UDP-N-acetyl-D-galactosamine + 2 NAD+ + H2O <=> UDP-N-acetyl-D-galactosaminuronic acid + 2 NADH + 2 H+ (R06894, EC 1.1.1.-). Catalysed by UDP-N-acetyl-D-glucosamine/UDP-N-acetyl-D-galactosamine dehydrogenase: BI317_12115.

[Further reactions]
- D-Glucose 1-phosphate => CDP-glucose. CTP + D-Glucose 1-phosphate <=> Diphosphate + CDP-glucose (R00956, EC 2.7.7.33). Catalysed by glucose-1-phosphate cytidylyltransferase: BI317_12570.
- alpha-D-Glucose 6-phosphate <=> D-Fructose 6-phosphate (R13199, EC 5.3.1.9). Catalysed by glucose-6-phosphate isomerase: BI317_14135.
- UDP-L-arabinose <=> UDP-L-arabinofuranose (R09009, EC 5.4.99.9). Catalysed by UDP-galactopyranose mutase: BI317_22970.
- N-Acetyl-D-glucosamine => N-Acetyl-alpha-D-glucosamine 1-phosphate. N-Acetyl-D-glucosamine + ATP <=> N-Acetyl-alpha-D-glucosamine 1-phosphate + ADP (R08968, EC 2.7.1.162, 2.7.1.-). Catalysed by N-acetylmuramate 1-kinase: BI317_15050.
- D-Fructose => D-Fructose 6-phosphate. ATP + D-Fructose <=> ADP + D-Fructose 6-phosphate (R00760, EC 2.7.1.4). Catalysed by fructokinase: BI317_15445.

The pathway described above: Biosynthesis of nucleotide sugars - Xanthomonas hortorum pv. gardneri
KEGG pathway xga01250
Class: Pathway map

[Modules complete in this genome]
- CMP-KDO biosynthesis, ribulose-5P => CMP-KDO (M00063)
- dTDP-L-Rha biosynthesis, Glc-1P => dTDP-L-Rha (M00793)
- UDP-GlcNAc biosynthesis, prokaryotes, Fru-6P => UDP-GlcNAc (M00909)
- UDP-MurNAc biosynthesis, Fru-6P => UDP-MurNAc (M00995)
- UDP-GlcA/GalA biosynthesis, UDP-Glc => UDP-GlcA => UDP-GalA (M00999)
- UDP-MurNAc biosynthesis, anhMurNAc => UDP-MurNAc (M00996)
- UDP-Galf biosynthesis, UDP-Glc => UDP-Galf (M01004)
- GDP-Man biosynthesis, Fru-6P => GDP-Man (M01000)
- GDP-6-deoxy-Tal biosynthesis, GDP-Man => GDP-6-deoxy-Tal (M01019)
